Path2Models BMID000000141192: Biotin metabolism
Organism: Lactobacillus casei (strain Zhang)
8 reactions and 7 genes.
The model assigns no subsystems; reactions are grouped by the KEGG pathway of their KEGG reaction, so a group may be only a fragment of its pathway. Arrows are two-way because the pipeline did not curate directions.

1. Biotinyl-5'-AMP:apo-[carboxylase] ligase (AMP-forming) (MNXR48741_i), EC 6.3.4.10, 6.3.4.11, 6.3.4.15, 6.3.4.9
   H(+) + AMP + Holo-[carboxylase] ⇌ biotinyl-5'-AMP + Apo-[carboxylase]  (intracellular)
   Genes: LCAZH_0757

2. biotin:CoA ligase (AMP-forming) (MNXR934_i), EC 6.2.1.11, 6.3.4.10, 6.3.4.11, 6.3.4.15, 6.3.4.9
   H(+) + ATP + biotin ⇌ diphosphate(3-) + biotinyl-5'-AMP  (intracellular)
   Genes: LCAZH_0757

3. 3-hydroxyglutaryl-[acp]-methyl-ester:NADP+ oxidoreductase (MNXR61368_i), EC 1.1.1.100
   H(+) + NADPH + 3-Ketoglutaryl-[acp] methyl ester ⇌ NADP(+) + 3-Hydroxyglutaryl-[acp] methyl ester  (intracellular)
   Genes: LCAZH_0861 or LCAZH_2017 or LCAZH_2074

4. 3-hydroxyglutaryl-[acp]-methyl-ester hydro-lyase (MNXR61369_i), EC 4.2.1.59
   H2O + Enoylglutaryl-[acp] methyl ester ⇌ 3-Hydroxyglutaryl-[acp] methyl ester  (intracellular)
   Genes: LCAZH_2071 or LCAZH_2080

5. 3-hydroxypimeloyl-[acp]-methyl-ester:NADP+ oxidoreductase (MNXR61372_i), EC 1.1.1.100
   H(+) + NADPH + 3-Ketopimeloyl-[acp] methyl ester ⇌ NADP(+) + 3-Hydroxypimeloyl-[acp] methyl ester  (intracellular)
   Genes: LCAZH_0861 or LCAZH_2017 or LCAZH_2074

6. 3-hydroxypimeloyl-[acp]-methyl-ester hydro-lyase (MNXR61373_i), EC 4.2.1.59
   H2O + Enoylpimeloyl-[acp] methyl ester ⇌ 3-Hydroxypimeloyl-[acp] methyl ester  (intracellular)
   Genes: LCAZH_2071 or LCAZH_2080

7. glutaryl-[acp]-methyl-ester:malonyl-[acyl-carrier protein] C-acyltransferase (decarboxylating) (MNXR61371_i), EC 2.3.1.179, 2.3.1.41
   CO(2) + holo-[acyl-carrier protein] + 3-Ketopimeloyl-[acp] methyl ester ⇌ carboxyacetyl-[acyl-carrier protein] + Glutaryl-[acp] methyl ester  (intracellular)
   Genes: LCAZH_2073

8. malonyl-[acyl-carrier protein]-methyl-ester:malonyl-[acyl-carrier protein] C-acyltransferase (MNXR61367_i), EC 2.3.1.179, 2.3.1.41
   CO(2) + holo-[acyl-carrier protein] + 3-Ketoglutaryl-[acp] methyl ester ⇌ carboxyacetyl-[acyl-carrier protein] + Malonyl-[acp] methyl ester  (intracellular)
   Genes: LCAZH_2073

Genes: LCAZH_0757, LCAZH_0861, LCAZH_2017, LCAZH_2074, LCAZH_2071, LCAZH_2080, LCAZH_2073